One subsystem of Model Exported from COBRA Toolbox (emilpaulitz/PCM), a genome-scale metabolic model of an organism or community that the file does not name: 154 reactions and 2 genes (part 1 of 2).

1. phytyl ester synthase, EC 2.3.1.-
   [FA0706] 16:0-acp [Hexadecanoyl-[acyl-carrier-protein]] [chloroplast] + [GL0201] DG(16:0/16:0) [chloroplastMembrane] → holo-[acyl-carrier-protein] [chloroplast] + [GL0301] TG(16:0/16:0/16:0) [plastoglobuli]
   Genes: ATSah_0_1G50900 or ATSah_0_3G35730

2. phytyl ester synthase, EC 2.3.1.-
   [FA0706] 16:0-acp [Hexadecanoyl-[acyl-carrier-protein]] [chloroplast] + [GL0201] DG(18:1(9Z)/16:2(7Z,10Z)), prokaryotic [chloroplastMembrane] → holo-[acyl-carrier-protein] [chloroplast] + [GL0301] TG(16:0_16:2(7Z,10Z)_18:1(9Z)) [plastoglobuli]
   Genes: ATSah_0_1G50900 or ATSah_0_3G35730

3. phytyl ester synthase, EC 2.3.1.-
   [FA0706] 18:1(9Z)-acp [Oleoyl-(acyl-carrier-protein)] [chloroplast] + [GL0201] DG(16:2(7Z,10Z)/16:2(7Z,10Z)) [chloroplastMembrane] → holo-[acyl-carrier-protein] [chloroplast] + [GL0301] TG(16:2(7Z,10Z)_16:2(7Z,10Z)_18:1(9Z)) [plastoglobuli]
   Genes: ATSah_0_1G50900 or ATSah_0_3G35730

4. phytyl ester synthase, EC 2.3.1.-
   [FA0706] 18:1(9Z)-acp [Oleoyl-(acyl-carrier-protein)] [chloroplast] + [GL0201] DG(16:2(7Z,10Z)/16:3(7Z,10Z,13Z)) [chloroplastMembrane] → holo-[acyl-carrier-protein] [chloroplast] + [GL0301] TG(16:2(7Z,10Z)_16:3(7Z,10Z,13Z)_18:1(9Z)) [plastoglobuli]
   Genes: ATSah_0_1G50900 or ATSah_0_3G35730

5. phytyl ester synthase, EC 2.3.1.-
   [FA0706] 18:1(9Z)-acp [Oleoyl-(acyl-carrier-protein)] [chloroplast] + [GL0201] DG(18:1(9Z)/16:0), prokaryotic [chloroplastMembrane] → holo-[acyl-carrier-protein] [chloroplast] + [GL0301] TG(18:1(9Z)/16:0/18:1(9Z)) [plastoglobuli]
   Genes: ATSah_0_1G50900 or ATSah_0_3G35730

6. phytyl ester synthase, EC 2.3.1.-
   [FA0706] 18:1(9Z)-acp [Oleoyl-(acyl-carrier-protein)] [chloroplast] + [GL0201] DG(18:1(9Z)/16:1(7Z)), prokaryotic [chloroplastMembrane] → holo-[acyl-carrier-protein] [chloroplast] + [GL0301] TG(18:1(9Z)/16:1(7Z)/18:1(9Z)) [plastoglobuli]
   Genes: ATSah_0_1G50900 or ATSah_0_3G35730

7. phytyl ester synthase, EC 2.3.1.-
   [FA0706] 18:1(9Z)-acp [Oleoyl-(acyl-carrier-protein)] [chloroplast] + [GL0201] DG(16:0/18:3(9Z,12Z,15Z)), eukaryotic [chloroplastMembrane] → holo-[acyl-carrier-protein] [chloroplast] + [GL0301] TG(16:0_18:1(9Z)_18:3(9Z,12Z,15Z)) [plastoglobuli]
   Genes: ATSah_0_1G50900 or ATSah_0_3G35730

8. phytyl ester synthase, EC 2.3.1.-
   [FA0706] 18:1(9Z)-acp [Oleoyl-(acyl-carrier-protein)] [chloroplast] + [GL0201] DG(18:1(9Z)/16:2(7Z,10Z)), prokaryotic [chloroplastMembrane] → holo-[acyl-carrier-protein] [chloroplast] + [GL0301] TG(18:1(9Z)/16:2(7Z,10Z)/18:1(9Z)) [plastoglobuli]
   Genes: ATSah_0_1G50900 or ATSah_0_3G35730

9. phytyl ester synthase, EC 2.3.1.-
   [FA0706] 18:1(9Z)-acp [Oleoyl-(acyl-carrier-protein)] [chloroplast] + [GL0201] DG(18:2(9Z,12Z)/16:1(7Z)), prokaryotic [chloroplastMembrane] → holo-[acyl-carrier-protein] [chloroplast] + [GL0301] TG(16:1(7Z)_18:1(9Z)_18:2(9Z,12Z)) [plastoglobuli]
   Genes: ATSah_0_1G50900 or ATSah_0_3G35730

10. phytyl ester synthase, EC 2.3.1.-
   [FA0706] 18:1(9Z)-acp [Oleoyl-(acyl-carrier-protein)] [chloroplast] + [GL0201] DG(18:2(9Z,12Z)/16:3(7Z,10Z,13Z)), prokaryotic [chloroplastMembrane] → holo-[acyl-carrier-protein] [chloroplast] + [GL0301] TG(16:3(7Z,10Z,13Z)_18:1(9Z)_18:2(9Z,12Z)) [plastoglobuli]
   Genes: ATSah_0_1G50900 or ATSah_0_3G35730

11. phytyl ester synthase, EC 2.3.1.-
   [FA0706] 18:1(9Z)-acp [Oleoyl-(acyl-carrier-protein)] [chloroplast] + [GL0201] DG(18:3(9Z,12Z,15Z)/16:2(7Z,10Z)), prokaryotic [chloroplastMembrane] → holo-[acyl-carrier-protein] [chloroplast] + [GL0301] TG(16:2(7Z,10Z)_18:1(9Z)_18:3(9Z,12Z,15Z)) [plastoglobuli]
   Genes: ATSah_0_1G50900 or ATSah_0_3G35730

12. phytyl ester synthase, EC 2.3.1.-
   [FA0706] 16:0-acp [Hexadecanoyl-[acyl-carrier-protein]] [chloroplast] + [GL0201] DG(18:2(9Z,12Z)/16:1(7Z)), prokaryotic [chloroplastMembrane] → holo-[acyl-carrier-protein] [chloroplast] + [GL0301] TG(16:0_16:1(7Z)_18:2(9Z,12Z)) [plastoglobuli]
   Genes: ATSah_0_1G50900 or ATSah_0_3G35730

13. phytyl ester synthase, EC 2.3.1.-
   [FA0706] 18:1(9Z)-acp [Oleoyl-(acyl-carrier-protein)] [chloroplast] + [GL0201] DG(18:3(9Z,12Z,15Z)/16:3(7Z,10Z,13Z)), prokaryotic [chloroplastMembrane] → holo-[acyl-carrier-protein] [chloroplast] + [GL0301] TG(18:3(9Z,12Z,15Z)/16:3(7Z,10Z,13Z)/18:1(9Z)) [plastoglobuli]
   Genes: ATSah_0_1G50900 or ATSah_0_3G35730

14. phytyl ester synthase, EC 2.3.1.-
   [FA0706] 18:1(9Z)-acp [Oleoyl-(acyl-carrier-protein)] [chloroplast] + [GL0201] DG(18:1(9Z)_18:2(9Z,12Z)) [chloroplastMembrane] → holo-[acyl-carrier-protein] [chloroplast] + [GL0301] TG(18:1(9Z)/18:2(9Z,12Z)/18:1(9Z)) [plastoglobuli]
   Genes: ATSah_0_1G50900 or ATSah_0_3G35730

15. phytyl ester synthase, EC 2.3.1.-
   [FA0706] 18:1(9Z)-acp [Oleoyl-(acyl-carrier-protein)] [chloroplast] + [GL0201] DG(18:2(9Z,12Z)/18:2(9Z,12Z)) [chloroplastMembrane] → holo-[acyl-carrier-protein] [chloroplast] + [GL0301] TG(18:1(9Z)_18:2(9Z,12Z)_18:2(9Z,12Z)) [plastoglobuli]
   Genes: ATSah_0_1G50900 or ATSah_0_3G35730

16. phytyl ester synthase, EC 2.3.1.-
   [FA0706] 18:1(9Z)-acp [Oleoyl-(acyl-carrier-protein)] [chloroplast] + [GL0201] DG(18:2(9Z,12Z)_18:3(9Z,12Z,15Z)) [chloroplastMembrane] → holo-[acyl-carrier-protein] [chloroplast] + [GL0301] TG(18:1(9Z)_18:2(9Z,12Z)_18:3(9Z,12Z,15Z)) [plastoglobuli]
   Genes: ATSah_0_1G50900 or ATSah_0_3G35730

17. phytyl ester synthase, EC 2.3.1.-
   [FA0705] CoA 18:2(9Z,12Z) [Linoleoyl-CoA] [chloroplastMembrane] + [GL0201] DG(16:0/16:0) [chloroplastMembrane] → CoA [chloroplast] + [GL0301] TG(16:0/16:0/18:2(9Z,12Z)) [plastoglobuli]
   Genes: ATSah_0_1G50900 or ATSah_0_3G35730

18. phytyl ester synthase, EC 2.3.1.-
   [FA0705] CoA 18:2(9Z,12Z) [Linoleoyl-CoA] [chloroplastMembrane] + [GL0201] DG(16:1(7Z)_16:0) [chloroplastMembrane] → CoA [chloroplast] + [GL0301] TG(16:0_16:1(7Z)_18:2(9Z,12Z)) [plastoglobuli]
   Genes: ATSah_0_1G50900 or ATSah_0_3G35730

19. phytyl ester synthase, EC 2.3.1.-
   [FA0705] CoA 18:2(9Z,12Z) [Linoleoyl-CoA] [chloroplastMembrane] + [GL0201] DG(16:1(7Z)/16:1(7Z)) [chloroplastMembrane] → CoA [chloroplast] + [GL0301] TG(16:1(7Z)_16:1(7Z)_18:2(9Z,12Z)) [plastoglobuli]
   Genes: ATSah_0_1G50900 or ATSah_0_3G35730

20. phytyl ester synthase, EC 2.3.1.-
   [FA0705] CoA 18:2(9Z,12Z) [Linoleoyl-CoA] [chloroplastMembrane] + [GL0201] DG(16:1(7Z)_16:2(7Z,10Z)) [chloroplastMembrane] → CoA [chloroplast] + [GL0301] TG(16:1(7Z)_16:2(7Z,10Z)_18:2(9Z,12Z)) [plastoglobuli]
   Genes: ATSah_0_1G50900 or ATSah_0_3G35730

21. phytyl ester synthase, EC 2.3.1.-
   [FA0705] CoA 18:2(9Z,12Z) [Linoleoyl-CoA] [chloroplastMembrane] + [GL0201] DG(16:2(7Z,10Z)/16:2(7Z,10Z)) [chloroplastMembrane] → CoA [chloroplast] + [GL0301] TG(16:2(7Z,10Z)_16:2(7Z,10Z)_18:2(9Z,12Z)) [plastoglobuli]
   Genes: ATSah_0_1G50900 or ATSah_0_3G35730

22. phytyl ester synthase, EC 2.3.1.-
   [FA0705] CoA 18:2(9Z,12Z) [Linoleoyl-CoA] [chloroplastMembrane] + [GL0201] DG(16:2(7Z,10Z)/16:3(7Z,10Z,13Z)) [chloroplastMembrane] → CoA [chloroplast] + [GL0301] TG(16:2(7Z,10Z)_16:3(7Z,10Z,13Z)_18:2(9Z,12Z)) [plastoglobuli]
   Genes: ATSah_0_1G50900 or ATSah_0_3G35730

23. phytyl ester synthase, EC 2.3.1.-
   [FA0705] CoA 18:2(9Z,12Z) [Linoleoyl-CoA] [chloroplastMembrane] + [GL0201] DG(18:1(9Z)/16:0), prokaryotic [chloroplastMembrane] → CoA [chloroplast] + [GL0301] TG(16:0_18:1(9Z)_18:2(9Z,12Z)) [plastoglobuli]
   Genes: ATSah_0_1G50900 or ATSah_0_3G35730

24. phytyl ester synthase, EC 2.3.1.-
   [FA0705] CoA 18:2(9Z,12Z) [Linoleoyl-CoA] [chloroplastMembrane] + [GL0201] DG(18:1(9Z)/16:1(7Z)), prokaryotic [chloroplastMembrane] → CoA [chloroplast] + [GL0301] TG(16:1(7Z)_18:1(9Z)_18:2(9Z,12Z)) [plastoglobuli]
   Genes: ATSah_0_1G50900 or ATSah_0_3G35730

25. phytyl ester synthase, EC 2.3.1.-
   [FA0705] CoA 18:2(9Z,12Z) [Linoleoyl-CoA] [chloroplastMembrane] + [GL0201] DG(16:0/18:3(9Z,12Z,15Z)), eukaryotic [chloroplastMembrane] → CoA [chloroplast] + [GL0301] TG(16:0_18:2(9Z,12Z)_18:3(9Z,12Z,15Z)) [plastoglobuli]
   Genes: ATSah_0_1G50900 or ATSah_0_3G35730

26. phytyl ester synthase, EC 2.3.1.-
   [FA0705] CoA 18:2(9Z,12Z) [Linoleoyl-CoA] [chloroplastMembrane] + [GL0201] DG(18:1(9Z)/16:2(7Z,10Z)), prokaryotic [chloroplastMembrane] → CoA [chloroplast] + [GL0301] TG(16:2(7Z,10Z)_18:1(9Z)_18:2(9Z,12Z)) [plastoglobuli]
   Genes: ATSah_0_1G50900 or ATSah_0_3G35730

27. phytyl ester synthase, EC 2.3.1.-
   [FA0705] CoA 18:2(9Z,12Z) [Linoleoyl-CoA] [chloroplastMembrane] + [GL0201] DG(18:2(9Z,12Z)/16:1(7Z)), prokaryotic [chloroplastMembrane] → CoA [chloroplast] + [GL0301] TG(16:1(7Z)_18:2(9Z,12Z)_18:2(9Z,12Z)) [plastoglobuli]
   Genes: ATSah_0_1G50900 or ATSah_0_3G35730

28. phytyl ester synthase, EC 2.3.1.-
   [FA0705] CoA 18:2(9Z,12Z) [Linoleoyl-CoA] [chloroplastMembrane] + [GL0201] DG(18:2(9Z,12Z)/16:3(7Z,10Z,13Z)), prokaryotic [chloroplastMembrane] → CoA [chloroplast] + [GL0301] TG(16:3(7Z,10Z,13Z)_18:2(9Z,12Z)_18:2(9Z,12Z)) [plastoglobuli]
   Genes: ATSah_0_1G50900 or ATSah_0_3G35730

29. phytyl ester synthase, EC 2.3.1.-
   [FA0705] CoA 18:2(9Z,12Z) [Linoleoyl-CoA] [chloroplastMembrane] + [GL0201] DG(18:3(9Z,12Z,15Z)/16:2(7Z,10Z)), prokaryotic [chloroplastMembrane] → CoA [chloroplast] + [GL0301] TG(16:2(7Z,10Z)_18:2(9Z,12Z)_18:3(9Z,12Z,15Z)) [plastoglobuli]
   Genes: ATSah_0_1G50900 or ATSah_0_3G35730

30. phytyl ester synthase, EC 2.3.1.-
   [FA0705] CoA 18:2(9Z,12Z) [Linoleoyl-CoA] [chloroplastMembrane] + [GL0201] DG(18:3(9Z,12Z,15Z)/16:3(7Z,10Z,13Z)), prokaryotic [chloroplastMembrane] → CoA [chloroplast] + [GL0301] TG(16:3(7Z,10Z,13Z)_18:2(9Z,12Z)_18:3(9Z,12Z,15Z)) [plastoglobuli]
   Genes: ATSah_0_1G50900 or ATSah_0_3G35730

31. phytyl ester synthase, EC 2.3.1.-
   [FA0706] 16:0-acp [Hexadecanoyl-[acyl-carrier-protein]] [chloroplast] + [GL0201] DG(18:2(9Z,12Z)/16:3(7Z,10Z,13Z)), prokaryotic [chloroplastMembrane] → holo-[acyl-carrier-protein] [chloroplast] + [GL0301] TG(18:2(9Z,12Z)/16:3(7Z,10Z,13Z)/16:0) [plastoglobuli]
   Genes: ATSah_0_1G50900 or ATSah_0_3G35730

32. phytyl ester synthase, EC 2.3.1.-
   [FA0705] CoA 18:2(9Z,12Z) [Linoleoyl-CoA] [chloroplastMembrane] + [GL0201] DG(18:1(9Z)_18:2(9Z,12Z)) [chloroplastMembrane] → CoA [chloroplast] + [GL0301] TG(18:1(9Z)_18:2(9Z,12Z)_18:2(9Z,12Z)) [plastoglobuli]
   Genes: ATSah_0_1G50900 or ATSah_0_3G35730

33. phytyl ester synthase, EC 2.3.1.-
   [FA0705] CoA 18:2(9Z,12Z) [Linoleoyl-CoA] [chloroplastMembrane] + [GL0201] DG(18:2(9Z,12Z)/18:2(9Z,12Z)) [chloroplastMembrane] → CoA [chloroplast] + [GL0301] TG(18:2(9Z,12Z)/18:2(9Z,12Z)/18:2(9Z,12Z)) [plastoglobuli]
   Genes: ATSah_0_1G50900 or ATSah_0_3G35730

34. phytyl ester synthase, EC 2.3.1.-
   [FA0705] CoA 18:2(9Z,12Z) [Linoleoyl-CoA] [chloroplastMembrane] + [GL0201] DG(18:2(9Z,12Z)_18:3(9Z,12Z,15Z)) [chloroplastMembrane] → CoA [chloroplast] + [GL0301] TG(18:2(9Z,12Z)_18:2(9Z,12Z)_18:3(9Z,12Z,15Z)) [plastoglobuli]
   Genes: ATSah_0_1G50900 or ATSah_0_3G35730

35. phytyl ester synthase, EC 2.3.1.-
   [FA0705] CoA 18:3(9Z,12Z,15Z) [Linolenoyl-CoA] [chloroplastMembrane] + [GL0201] DG(16:0/16:0) [chloroplastMembrane] → CoA [chloroplast] + [GL0301] TG(16:0_16:0_18:3(9Z,12Z,15Z)) [plastoglobuli]
   Genes: ATSah_0_1G50900 or ATSah_0_3G35730

36. phytyl ester synthase, EC 2.3.1.-
   [FA0705] CoA 18:3(9Z,12Z,15Z) [Linolenoyl-CoA] [chloroplastMembrane] + [GL0201] DG(16:1(7Z)_16:0) [chloroplastMembrane] → CoA [chloroplast] + [GL0301] TG(16:0_16:1(7Z)_18:3(9Z,12Z,15Z)) [plastoglobuli]
   Genes: ATSah_0_1G50900 or ATSah_0_3G35730

37. phytyl ester synthase, EC 2.3.1.-
   [FA0705] CoA 18:3(9Z,12Z,15Z) [Linolenoyl-CoA] [chloroplastMembrane] + [GL0201] DG(16:1(7Z)/16:1(7Z)) [chloroplastMembrane] → CoA [chloroplast] + [GL0301] TG(16:1(7Z)/16:1(7Z)/18:3(9Z,12Z,15Z)) [plastoglobuli]
   Genes: ATSah_0_1G50900 or ATSah_0_3G35730

38. phytyl ester synthase, EC 2.3.1.-
   [FA0705] CoA 18:3(9Z,12Z,15Z) [Linolenoyl-CoA] [chloroplastMembrane] + [GL0201] DG(16:1(7Z)_16:2(7Z,10Z)) [chloroplastMembrane] → CoA [chloroplast] + [GL0301] TG(16:1(7Z)_16:2(7Z,10Z)_18:3(9Z,12Z,15Z)) [plastoglobuli]
   Genes: ATSah_0_1G50900 or ATSah_0_3G35730

39. phytyl ester synthase, EC 2.3.1.-
   [FA0705] CoA 18:3(9Z,12Z,15Z) [Linolenoyl-CoA] [chloroplastMembrane] + [GL0201] DG(16:2(7Z,10Z)/16:2(7Z,10Z)) [chloroplastMembrane] → CoA [chloroplast] + [GL0301] TG(16:2(7Z,10Z)_16:2(7Z,10Z)_18:3(9Z,12Z,15Z)) [plastoglobuli]
   Genes: ATSah_0_1G50900 or ATSah_0_3G35730

40. phytyl ester synthase, EC 2.3.1.-
   [FA0705] CoA 18:3(9Z,12Z,15Z) [Linolenoyl-CoA] [chloroplastMembrane] + [GL0201] DG(16:2(7Z,10Z)/16:3(7Z,10Z,13Z)) [chloroplastMembrane] → CoA [chloroplast] + [GL0301] TG(16:2(7Z,10Z)_16:3(7Z,10Z,13Z)_18:3(9Z,12Z,15Z)) [plastoglobuli]
   Genes: ATSah_0_1G50900 or ATSah_0_3G35730

41. phytyl ester synthase, EC 2.3.1.-
   [FA0706] 16:0-acp [Hexadecanoyl-[acyl-carrier-protein]] [chloroplast] + [GL0201] DG(18:3(9Z,12Z,15Z)/16:2(7Z,10Z)), prokaryotic [chloroplastMembrane] → holo-[acyl-carrier-protein] [chloroplast] + [GL0301] TG(16:0_16:2(7Z,10Z)_18:3(9Z,12Z,15Z)) [plastoglobuli]
   Genes: ATSah_0_1G50900 or ATSah_0_3G35730

42. phytyl ester synthase, EC 2.3.1.-
   [FA0705] CoA 18:3(9Z,12Z,15Z) [Linolenoyl-CoA] [chloroplastMembrane] + [GL0201] DG(18:1(9Z)/16:0), prokaryotic [chloroplastMembrane] → CoA [chloroplast] + [GL0301] TG(16:0_18:1(9Z)_18:3(9Z,12Z,15Z)) [plastoglobuli]
   Genes: ATSah_0_1G50900 or ATSah_0_3G35730

43. phytyl ester synthase, EC 2.3.1.-
   [FA0705] CoA 18:3(9Z,12Z,15Z) [Linolenoyl-CoA] [chloroplastMembrane] + [GL0201] DG(18:1(9Z)/16:1(7Z)), prokaryotic [chloroplastMembrane] → CoA [chloroplast] + [GL0301] TG(18:1(9Z)/16:1(7Z)/18:3(9Z,12Z,15Z)) [plastoglobuli]
   Genes: ATSah_0_1G50900 or ATSah_0_3G35730

44. phytyl ester synthase, EC 2.3.1.-
   [FA0705] CoA 18:3(9Z,12Z,15Z) [Linolenoyl-CoA] [chloroplastMembrane] + [GL0201] DG(16:0/18:3(9Z,12Z,15Z)), eukaryotic [chloroplastMembrane] → CoA [chloroplast] + [GL0301] TG(16:0_18:3(9Z,12Z,15Z)_18:3(9Z,12Z,15Z)) [plastoglobuli]
   Genes: ATSah_0_1G50900 or ATSah_0_3G35730

45. phytyl ester synthase, EC 2.3.1.-
   [FA0705] CoA 18:3(9Z,12Z,15Z) [Linolenoyl-CoA] [chloroplastMembrane] + [GL0201] DG(18:1(9Z)/16:2(7Z,10Z)), prokaryotic [chloroplastMembrane] → CoA [chloroplast] + [GL0301] TG(16:2(7Z,10Z)_18:1(9Z)_18:3(9Z,12Z,15Z)) [plastoglobuli]
   Genes: ATSah_0_1G50900 or ATSah_0_3G35730

46. phytyl ester synthase, EC 2.3.1.-
   [FA0705] CoA 18:3(9Z,12Z,15Z) [Linolenoyl-CoA] [chloroplastMembrane] + [GL0201] DG(18:2(9Z,12Z)/16:1(7Z)), prokaryotic [chloroplastMembrane] → CoA [chloroplast] + [GL0301] TG(16:1(7Z)_18:2(9Z,12Z)_18:3(9Z,12Z,15Z)) [plastoglobuli]
   Genes: ATSah_0_1G50900 or ATSah_0_3G35730

47. phytyl ester synthase, EC 2.3.1.-
   [FA0705] CoA 18:3(9Z,12Z,15Z) [Linolenoyl-CoA] [chloroplastMembrane] + [GL0201] DG(18:2(9Z,12Z)/16:3(7Z,10Z,13Z)), prokaryotic [chloroplastMembrane] → CoA [chloroplast] + [GL0301] TG(16:3(7Z,10Z,13Z)_18:2(9Z,12Z)_18:3(9Z,12Z,15Z)) [plastoglobuli]
   Genes: ATSah_0_1G50900 or ATSah_0_3G35730

48. phytyl ester synthase, EC 2.3.1.-
   [FA0705] CoA 18:3(9Z,12Z,15Z) [Linolenoyl-CoA] [chloroplastMembrane] + [GL0201] DG(18:3(9Z,12Z,15Z)/16:2(7Z,10Z)), prokaryotic [chloroplastMembrane] → CoA [chloroplast] + [GL0301] TG(16:2(7Z,10Z)_18:3(9Z,12Z,15Z)_18:3(9Z,12Z,15Z)) [plastoglobuli]
   Genes: ATSah_0_1G50900 or ATSah_0_3G35730

49. phytyl ester synthase, EC 2.3.1.-
   [FA0705] CoA 18:3(9Z,12Z,15Z) [Linolenoyl-CoA] [chloroplastMembrane] + [GL0201] DG(18:3(9Z,12Z,15Z)/16:3(7Z,10Z,13Z)), prokaryotic [chloroplastMembrane] → CoA [chloroplast] + [GL0301] TG(16:3(7Z,10Z,13Z)_18:3(9Z,12Z,15Z)_18:3(9Z,12Z,15Z)) [plastoglobuli]
   Genes: ATSah_0_1G50900 or ATSah_0_3G35730

50. phytyl ester synthase, EC 2.3.1.-
   [FA0705] CoA 18:3(9Z,12Z,15Z) [Linolenoyl-CoA] [chloroplastMembrane] + [GL0201] DG(18:1(9Z)_18:2(9Z,12Z)) [chloroplastMembrane] → CoA [chloroplast] + [GL0301] TG(18:1(9Z)_18:2(9Z,12Z)_18:3(9Z,12Z,15Z)) [plastoglobuli]
   Genes: ATSah_0_1G50900 or ATSah_0_3G35730

51. phytyl ester synthase, EC 2.3.1.-
   [FA0706] 16:0-acp [Hexadecanoyl-[acyl-carrier-protein]] [chloroplast] + [GL0201] DG(18:3(9Z,12Z,15Z)/16:3(7Z,10Z,13Z)), prokaryotic [chloroplastMembrane] → holo-[acyl-carrier-protein] [chloroplast] + [GL0301] TG(16:0_16:3(7Z,10Z,13Z)_18:3(9Z,12Z,15Z)) [plastoglobuli]
   Genes: ATSah_0_1G50900 or ATSah_0_3G35730

52. phytyl ester synthase, EC 2.3.1.-
   [FA0705] CoA 18:3(9Z,12Z,15Z) [Linolenoyl-CoA] [chloroplastMembrane] + [GL0201] DG(18:2(9Z,12Z)/18:2(9Z,12Z)) [chloroplastMembrane] → CoA [chloroplast] + [GL0301] TG(18:2(9Z,12Z)_18:2(9Z,12Z)_18:3(9Z,12Z,15Z)) [plastoglobuli]
   Genes: ATSah_0_1G50900 or ATSah_0_3G35730

53. phytyl ester synthase, EC 2.3.1.-
   [FA0705] CoA 18:3(9Z,12Z,15Z) [Linolenoyl-CoA] [chloroplastMembrane] + [GL0201] DG(18:2(9Z,12Z)_18:3(9Z,12Z,15Z)) [chloroplastMembrane] → CoA [chloroplast] + [GL0301] TG(18:2(9Z,12Z)_18:3(9Z,12Z,15Z)_18:3(9Z,12Z,15Z)) [plastoglobuli]
   Genes: ATSah_0_1G50900 or ATSah_0_3G35730

54. phytyl ester synthase, EC 2.3.1.-
   [FA0706] 16:0-acp [Hexadecanoyl-[acyl-carrier-protein]] [chloroplast] + [GL0201] DG(18:1(9Z)_18:2(9Z,12Z)) [chloroplastMembrane] → holo-[acyl-carrier-protein] [chloroplast] + [GL0301] TG(16:0_18:1(9Z)_18:2(9Z,12Z)) [plastoglobuli]
   Genes: ATSah_0_1G50900 or ATSah_0_3G35730

55. phytyl ester synthase, EC 2.3.1.-
   [FA0706] 16:0-acp [Hexadecanoyl-[acyl-carrier-protein]] [chloroplast] + [GL0201] DG(18:2(9Z,12Z)/18:2(9Z,12Z)) [chloroplastMembrane] → holo-[acyl-carrier-protein] [chloroplast] + [GL0301] TG(18:2(9Z,12Z)/18:2(9Z,12Z)/16:0) [plastoglobuli]
   Genes: ATSah_0_1G50900 or ATSah_0_3G35730

56. phytyl ester synthase, EC 2.3.1.-
   [FA0706] 16:0-acp [Hexadecanoyl-[acyl-carrier-protein]] [chloroplast] + [GL0201] DG(18:2(9Z,12Z)_18:3(9Z,12Z,15Z)) [chloroplastMembrane] → holo-[acyl-carrier-protein] [chloroplast] + [GL0301] TG(16:0_18:2(9Z,12Z)_18:3(9Z,12Z,15Z)) [plastoglobuli]
   Genes: ATSah_0_1G50900 or ATSah_0_3G35730

57. phytyl ester synthase, EC 2.3.1.-
   [FA0706] 16:0-acp [Hexadecanoyl-[acyl-carrier-protein]] [chloroplast] + [GL0201] DG(16:1(7Z)_16:0) [chloroplastMembrane] → holo-[acyl-carrier-protein] [chloroplast] + [GL0301] TG(16:0_16:0_16:1(7Z)) [plastoglobuli]
   Genes: ATSah_0_1G50900 or ATSah_0_3G35730

58. phytyl ester synthase, EC 2.3.1.-
   [FA0705] CoA 16:1(7Z) [cis-hexadec-7-enoyl-CoA] [chloroplastMembrane] + [GL0201] DG(16:0/16:0) [chloroplastMembrane] → CoA [chloroplast] + [GL0301] TG(16:0_16:0_16:1(7Z)) [plastoglobuli]
   Genes: ATSah_0_1G50900 or ATSah_0_3G35730

59. phytyl ester synthase, EC 2.3.1.-
   [FA0705] CoA 16:1(7Z) [cis-hexadec-7-enoyl-CoA] [chloroplastMembrane] + [GL0201] DG(16:1(7Z)_16:0) [chloroplastMembrane] → CoA [chloroplast] + [GL0301] TG(16:0_16:1(7Z)_16:1(7Z)) [plastoglobuli]
   Genes: ATSah_0_1G50900 or ATSah_0_3G35730

60. phytyl ester synthase, EC 2.3.1.-
   [FA0705] CoA 16:1(7Z) [cis-hexadec-7-enoyl-CoA] [chloroplastMembrane] + [GL0201] DG(16:1(7Z)/16:1(7Z)) [chloroplastMembrane] → CoA [chloroplast] + [GL0301] TG(16:1(7Z)/16:1(7Z)/16:1(7Z)) [plastoglobuli]
   Genes: ATSah_0_1G50900 or ATSah_0_3G35730

61. phytyl ester synthase, EC 2.3.1.-
   [FA0705] CoA 16:1(7Z) [cis-hexadec-7-enoyl-CoA] [chloroplastMembrane] + [GL0201] DG(16:1(7Z)_16:2(7Z,10Z)) [chloroplastMembrane] → CoA [chloroplast] + [GL0301] TG(16:1(7Z)_16:1(7Z)_16:2(7Z,10Z)) [plastoglobuli]
   Genes: ATSah_0_1G50900 or ATSah_0_3G35730

62. phytyl ester synthase, EC 2.3.1.-
   [FA0705] CoA 16:1(7Z) [cis-hexadec-7-enoyl-CoA] [chloroplastMembrane] + [GL0201] DG(16:2(7Z,10Z)/16:2(7Z,10Z)) [chloroplastMembrane] → CoA [chloroplast] + [GL0301] TG(16:1(7Z)_16:2(7Z,10Z)_16:2(7Z,10Z)) [plastoglobuli]
   Genes: ATSah_0_1G50900 or ATSah_0_3G35730

63. phytyl ester synthase, EC 2.3.1.-
   [FA0705] CoA 16:1(7Z) [cis-hexadec-7-enoyl-CoA] [chloroplastMembrane] + [GL0201] DG(16:2(7Z,10Z)/16:3(7Z,10Z,13Z)) [chloroplastMembrane] → CoA [chloroplast] + [GL0301] TG(16:1(7Z)_16:2(7Z,10Z)_16:3(7Z,10Z,13Z)) [plastoglobuli]
   Genes: ATSah_0_1G50900 or ATSah_0_3G35730

64. phytyl ester synthase, EC 2.3.1.-
   [FA0705] CoA 16:1(7Z) [cis-hexadec-7-enoyl-CoA] [chloroplastMembrane] + [GL0201] DG(18:1(9Z)/16:0), prokaryotic [chloroplastMembrane] → CoA [chloroplast] + [GL0301] TG(16:0_16:1(7Z)_18:1(9Z)) [plastoglobuli]
   Genes: ATSah_0_1G50900 or ATSah_0_3G35730

65. phytyl ester synthase, EC 2.3.1.-
   [FA0705] CoA 16:1(7Z) [cis-hexadec-7-enoyl-CoA] [chloroplastMembrane] + [GL0201] DG(18:1(9Z)/16:1(7Z)), prokaryotic [chloroplastMembrane] → CoA [chloroplast] + [GL0301] TG(16:1(7Z)_16:1(7Z)_18:1(9Z)) [plastoglobuli]
   Genes: ATSah_0_1G50900 or ATSah_0_3G35730

66. phytyl ester synthase, EC 2.3.1.-
   [FA0705] CoA 16:1(7Z) [cis-hexadec-7-enoyl-CoA] [chloroplastMembrane] + [GL0201] DG(16:0/18:3(9Z,12Z,15Z)), eukaryotic [chloroplastMembrane] → CoA [chloroplast] + [GL0301] TG(16:0_16:1(7Z)_18:3(9Z,12Z,15Z)) [plastoglobuli]
   Genes: ATSah_0_1G50900 or ATSah_0_3G35730

67. phytyl ester synthase, EC 2.3.1.-
   [FA0705] CoA 16:1(7Z) [cis-hexadec-7-enoyl-CoA] [chloroplastMembrane] + [GL0201] DG(18:1(9Z)/16:2(7Z,10Z)), prokaryotic [chloroplastMembrane] → CoA [chloroplast] + [GL0301] TG(16:1(7Z)_16:2(7Z,10Z)_18:1(9Z)) [plastoglobuli]
   Genes: ATSah_0_1G50900 or ATSah_0_3G35730

68. phytyl ester synthase, EC 2.3.1.-
   [FA0706] 16:0-acp [Hexadecanoyl-[acyl-carrier-protein]] [chloroplast] + [GL0201] DG(16:1(7Z)/16:1(7Z)) [chloroplastMembrane] → holo-[acyl-carrier-protein] [chloroplast] + [GL0301] TG(16:0_16:1(7Z)_16:1(7Z)) [plastoglobuli]
   Genes: ATSah_0_1G50900 or ATSah_0_3G35730

69. phytyl ester synthase, EC 2.3.1.-
   [FA0705] CoA 16:1(7Z) [cis-hexadec-7-enoyl-CoA] [chloroplastMembrane] + [GL0201] DG(18:2(9Z,12Z)/16:1(7Z)), prokaryotic [chloroplastMembrane] → CoA [chloroplast] + [GL0301] TG(16:1(7Z)_16:1(7Z)_18:2(9Z,12Z)) [plastoglobuli]
   Genes: ATSah_0_1G50900 or ATSah_0_3G35730

70. phytyl ester synthase, EC 2.3.1.-
   [FA0705] CoA 16:1(7Z) [cis-hexadec-7-enoyl-CoA] [chloroplastMembrane] + [GL0201] DG(18:2(9Z,12Z)/16:3(7Z,10Z,13Z)), prokaryotic [chloroplastMembrane] → CoA [chloroplast] + [GL0301] TG(16:1(7Z)_16:3(7Z,10Z,13Z)_18:2(9Z,12Z)) [plastoglobuli]
   Genes: ATSah_0_1G50900 or ATSah_0_3G35730

71. phytyl ester synthase, EC 2.3.1.-
   [FA0705] CoA 16:1(7Z) [cis-hexadec-7-enoyl-CoA] [chloroplastMembrane] + [GL0201] DG(18:3(9Z,12Z,15Z)/16:2(7Z,10Z)), prokaryotic [chloroplastMembrane] → CoA [chloroplast] + [GL0301] TG(16:1(7Z)_16:2(7Z,10Z)_18:3(9Z,12Z,15Z)) [plastoglobuli]
   Genes: ATSah_0_1G50900 or ATSah_0_3G35730

72. phytyl ester synthase, EC 2.3.1.-
   [FA0705] CoA 16:1(7Z) [cis-hexadec-7-enoyl-CoA] [chloroplastMembrane] + [GL0201] DG(18:3(9Z,12Z,15Z)/16:3(7Z,10Z,13Z)), prokaryotic [chloroplastMembrane] → CoA [chloroplast] + [GL0301] TG(18:3(9Z,12Z,15Z)/16:3(7Z,10Z,13Z)/16:1(7Z)) [plastoglobuli]
   Genes: ATSah_0_1G50900 or ATSah_0_3G35730

73. phytyl ester synthase, EC 2.3.1.-
   [FA0705] CoA 16:1(7Z) [cis-hexadec-7-enoyl-CoA] [chloroplastMembrane] + [GL0201] DG(18:1(9Z)_18:2(9Z,12Z)) [chloroplastMembrane] → CoA [chloroplast] + [GL0301] TG(16:1(7Z)_18:1(9Z)_18:2(9Z,12Z)) [plastoglobuli]
   Genes: ATSah_0_1G50900 or ATSah_0_3G35730

74. phytyl ester synthase, EC 2.3.1.-
   [FA0705] CoA 16:1(7Z) [cis-hexadec-7-enoyl-CoA] [chloroplastMembrane] + [GL0201] DG(18:2(9Z,12Z)/18:2(9Z,12Z)) [chloroplastMembrane] → CoA [chloroplast] + [GL0301] TG(16:1(7Z)_18:2(9Z,12Z)_18:2(9Z,12Z)) [plastoglobuli]
   Genes: ATSah_0_1G50900 or ATSah_0_3G35730

75. phytyl ester synthase, EC 2.3.1.-
   [FA0705] CoA 16:1(7Z) [cis-hexadec-7-enoyl-CoA] [chloroplastMembrane] + [GL0201] DG(18:2(9Z,12Z)_18:3(9Z,12Z,15Z)) [chloroplastMembrane] → CoA [chloroplast] + [GL0301] TG(16:1(7Z)_18:2(9Z,12Z)_18:3(9Z,12Z,15Z)) [plastoglobuli]
   Genes: ATSah_0_1G50900 or ATSah_0_3G35730

76. phytyl ester synthase, EC 2.3.1.-
   [FA0705] CoA 16:2(7Z,10Z) [(7Z,10Z)-Hexadecadienoyl-CoA] [chloroplastMembrane] + [GL0201] DG(16:0/16:0) [chloroplastMembrane] → CoA [chloroplast] + [GL0301] TG(16:0/16:0/16:2(7Z,10Z)) [plastoglobuli]
   Genes: ATSah_0_1G50900 or ATSah_0_3G35730

77. phytyl ester synthase, EC 2.3.1.-
   [FA0706] 16:0-acp [Hexadecanoyl-[acyl-carrier-protein]] [chloroplast] + [GL0201] DG(16:1(7Z)_16:2(7Z,10Z)) [chloroplastMembrane] → holo-[acyl-carrier-protein] [chloroplast] + [GL0301] TG(16:0_16:1(7Z)_16:2(7Z,10Z)) [plastoglobuli]
   Genes: ATSah_0_1G50900 or ATSah_0_3G35730

78. phytyl ester synthase, EC 2.3.1.-
   [FA0705] CoA 16:2(7Z,10Z) [(7Z,10Z)-Hexadecadienoyl-CoA] [chloroplastMembrane] + [GL0201] DG(16:1(7Z)_16:0) [chloroplastMembrane] → CoA [chloroplast] + [GL0301] TG(16:0_16:1(7Z)_16:2(7Z,10Z)) [plastoglobuli]
   Genes: ATSah_0_1G50900 or ATSah_0_3G35730

79. phytyl ester synthase, EC 2.3.1.-
   [FA0705] CoA 16:2(7Z,10Z) [(7Z,10Z)-Hexadecadienoyl-CoA] [chloroplastMembrane] + [GL0201] DG(16:1(7Z)/16:1(7Z)) [chloroplastMembrane] → CoA [chloroplast] + [GL0301] TG(16:1(7Z)_16:1(7Z)_16:2(7Z,10Z)) [plastoglobuli]
   Genes: ATSah_0_1G50900 or ATSah_0_3G35730

Subsystem: lipid remodeling, cold stress